Bdivergens1802A (maureencarey/paradigm): Transport
Organism: an organism or community that the file does not name
40 reactions and 14 genes.
The model file names no subsystems; reactions are grouped by the subsystem or pathway that their identifiers have in BiGG, VMH, KEGG or MetaCyc, so a group may be only a fragment of its pathway.

1. Molybdate transport via ABC system, EC 3.6.3.29
   ATP [cytoplasm] + H2O [cytoplasm] + Molybdate [extracellular] -> ADP [cytoplasm] + H+ [cytoplasm] + Molybdate [cytoplasm] + Phosphate [cytoplasm]
   Genes: Bdiv_020790-t42_1-p1
   Rhea 22022, 22021; MetaNetX MNXR101689

2. Sulfate transport via ABC system, EC 3.6.3.25
   ATP [cytoplasm] + H2O [cytoplasm] + Sulfate [extracellular] -> ADP [cytoplasm] + H+ [cytoplasm] + Phosphate [cytoplasm] + Sulfate [cytoplasm]
   Genes: Bdiv_020790-t42_1-p1
   Rhea 10192, 10195; MetaNetX MNXR104655

3. Thiosulfate transport via ABC system, EC 3.6.3.25
   ATP [cytoplasm] + H2O [cytoplasm] + Thiosulfate [extracellular] -> ADP [cytoplasm] + H+ [cytoplasm] + Phosphate [cytoplasm] + Thiosulfate [cytoplasm]
   Genes: Bdiv_020790-t42_1-p1
   Rhea 29873, 29871; MetaNetX MNXR104964

4. D galactose transport in via proton symport
   D-Galactose [extracellular] + H+ [extracellular] -> D-Galactose [cytoplasm] + H+ [cytoplasm]
   Genes: Bdiv_024370c-t42_1-p1
   Rhea 29022, 29021; MetaNetX MNXR100026

5. Iron (III) transport via ABC system, EC 3.6.3.30
   ATP [cytoplasm] + Iron (Fe3+) [extracellular] + H2O [cytoplasm] -> ADP [cytoplasm] + Iron (Fe3+) [cytoplasm] + H+ [cytoplasm] + Phosphate [cytoplasm]
   Genes: Bdiv_031990-t42_1-p1
   Rhea 12332, 12334; MetaNetX MNXR99525

6. Na+/K+ Exchanging ATPase, EC 3.6.3.9
   ATP [cytoplasm] + H2O [cytoplasm] + Potassium [extracellular] + Sodium [cytoplasm] -> ADP [cytoplasm] + H+ [cytoplasm] + Potassium [cytoplasm] + Sodium [extracellular] + Phosphate [cytoplasm]
   Genes: Bdiv_003610c-t42_1-p1
   Rhea 18354, 18356; MetaNetX MNXR102074

7. Glucan transport via ATP transporter
   ATP [cytoplasm] + Beta-1,3/1,4-glucan (Barley, n=6, Glc beta1->3,4 Glc) [extracellular] + H2O [cytoplasm] -> ADP [cytoplasm] + Beta-1,3/1,4-glucan (Barley, n=6, Glc beta1->3,4 Glc) [cytoplasm] + H+ [cytoplasm] + Phosphate [cytoplasm]
   Genes: Bdiv_031990-t42_1-p1
   MetaNetX MNXR100279

8. Calcium efflux  via ABC system, EC 3.6.3.8
   ATP [cytoplasm] + Calcium [cytoplasm] + H2O [cytoplasm] -> ADP [cytoplasm] + Calcium [extracellular] + H+ [cytoplasm] + Phosphate [cytoplasm]
   Genes: Bdiv_003610c-t42_1-p1
   Rhea 18105, 18108; MetaNetX MNXR96435

9. Cobalamin uptake in via ABC transport
   ATP [cytoplasm] + Cob II alamin [extracellular] + H2O [cytoplasm] -> ADP [cytoplasm] + Cob II alamin [cytoplasm] + H+ [cytoplasm] + Phosphate [cytoplasm]
   Genes: Bdiv_020790-t42_1-p1
   MetaNetX MNXR96474

10. Ferrichrome transport via ABC system
   ATP [cytoplasm] + Ferrichrome C24H38FeN9O11 [extracellular] + H2O [cytoplasm] -> ADP [cytoplasm] + Ferrichrome C24H38FeN9O11 [cytoplasm] + H+ [cytoplasm] + Phosphate [cytoplasm]
   Genes: Bdiv_031990-t42_1-p1
   MetaNetX MNXR99581

11. Cobalt transport via ABC system
   ATP [cytoplasm] + Co2+ [extracellular] + H2O [cytoplasm] -> ADP [cytoplasm] + Co2+ [cytoplasm] + H+ [cytoplasm] + Phosphate [cytoplasm]
   Genes: Bdiv_020790-t42_1-p1
   Rhea 32779, 32781; MetaNetX MNXR96862

12. Zinc transport via ABC system, EC 3.6.3.5
   ATP [cytoplasm] + H2O [cytoplasm] + Zinc [extracellular] -> ADP [cytoplasm] + H+ [cytoplasm] + Phosphate [cytoplasm] + Zinc [cytoplasm]
   Genes: Bdiv_020790-t42_1-p1 or Bdiv_031990-t42_1-p1
   Rhea 29795, 29796; MetaNetX MNXR105281

13. Iron  III  dicitrate transport via ABC system
   ATP [cytoplasm] + 2 Citrate [extracellular] + Iron (Fe3+) [extracellular] + H2O [cytoplasm] -> ADP [cytoplasm] + 2 Citrate [cytoplasm] + Iron (Fe3+) [cytoplasm] + H+ [cytoplasm] + Phosphate [cytoplasm]
   Genes: Bdiv_031990-t42_1-p1
   MetaNetX MNXR99538

14. Oligo-cellulose transport via ABC system
   ATP [cytoplasm] + Cellulose (n=4 repeating units) [extracellular] + H2O [cytoplasm] -> ADP [cytoplasm] + Cellulose (n=4 repeating units) [cytoplasm] + H+ [cytoplasm] + Phosphate [cytoplasm]
   Genes: Bdiv_031990-t42_1-p1
   MetaNetX MNXR96590

15. Glucan transport via ATP transporter
   ATP [cytoplasm] + Beta-1,3/1,4-glucan (Barley, n=4, Glc beta1->3,4 Glc) [extracellular] + H2O [cytoplasm] -> ADP [cytoplasm] + Beta-1,3/1,4-glucan (Barley, n=4, Glc beta1->3,4 Glc) [cytoplasm] + H+ [cytoplasm] + Phosphate [cytoplasm]
   Genes: Bdiv_031990-t42_1-p1
   MetaNetX MNXR100280

16. Mannobiose transport via ABC transporter
   ATP [cytoplasm] + H2O [cytoplasm] + Mannobiose (beta-1,4) [extracellular] -> ADP [cytoplasm] + H+ [cytoplasm] + Mannobiose (beta-1,4) [cytoplasm] + Phosphate [cytoplasm]
   Genes: Bdiv_031990-t42_1-p1
   MetaNetX MNXR101393

17. Iron (II) transport via ABC system
   ATP [cytoplasm] + Fe2+ [extracellular] + H2O [cytoplasm] -> ADP [cytoplasm] + Fe2+ [cytoplasm] + H+ [cytoplasm] + Phosphate [cytoplasm]
   Genes: Bdiv_017520c-t42_1-p1 or Bdiv_028450-t42_1-p1
   MetaNetX MNXR99504

18. Magnesium transport via ABC system, EC 3.6.3.2
   ATP [cytoplasm] + H2O [cytoplasm] + Magnesium [extracellular] -> ADP [cytoplasm] + H+ [cytoplasm] + Magnesium [cytoplasm] + Phosphate [cytoplasm]
   Genes: Bdiv_003610c-t42_1-p1
   Rhea 10263, 10262; MetaNetX MNXR101505

19. Manganese transport via ABC system, EC 3.6.3.35
   ATP [cytoplasm] + H2O [cytoplasm] + Manganese [extracellular] -> ADP [cytoplasm] + H+ [cytoplasm] + Manganese [cytoplasm] + Phosphate [cytoplasm]
   Genes: Bdiv_020790-t42_1-p1 or Bdiv_031990-t42_1-p1
   Rhea 17368, 17366; MetaNetX MNXR101680

20. H+-exporting ATPase, EC 3.6.3.6
   ATP [cytoplasm] + H2O [cytoplasm] + H+ [cytoplasm] -> ADP [cytoplasm] + 2 H+ [extracellular] + Phosphate [cytoplasm]
   Genes: (Bdiv_021110-t42_1-p1 and Bdiv_027740c-t42_1-p1 and Bdiv_039150c-t42_1-p1) or (Bdiv_027340-t42_1-p1 and Bdiv_039150c-t42_1-p1)
   Rhea 20855, 20854; MetaNetX MNXR96133

21. Cellobiose transport via ATP transporter
   ATP [cytoplasm] + Cellobiose [extracellular] + H2O [cytoplasm] -> ADP [cytoplasm] + Cellobiose [cytoplasm] + H+ [cytoplasm] + Phosphate [cytoplasm]
   Genes: Bdiv_031990-t42_1-p1
   MetaNetX MNXR96587

22. Oligo-cellulose (6) transport via ABC system
   ATP [cytoplasm] + Cellulose (n=6 repeating units) [extracellular] + H2O [cytoplasm] -> ADP [cytoplasm] + Cellulose (n=6 repeating units) [cytoplasm] + H+ [cytoplasm] + Phosphate [cytoplasm]
   Genes: Bdiv_031990-t42_1-p1
   MetaNetX MNXR96583

23. Mannotriose transport via ABC transporter
   ATP [cytoplasm] + H2O [cytoplasm] + Mannotriose (beta-1,4) [extracellular] -> ADP [cytoplasm] + H+ [cytoplasm] + Mannotriose (beta-1,4) [cytoplasm] + Phosphate [cytoplasm]
   Genes: Bdiv_031990-t42_1-p1
   MetaNetX MNXR101398

24. Mannotetraose transport via ABC transporter
   ATP [cytoplasm] + H2O [cytoplasm] + Mannotetraose [extracellular] -> ADP [cytoplasm] + H+ [cytoplasm] + Mannotetraose [cytoplasm] + Phosphate [cytoplasm]
   Genes: Bdiv_031990-t42_1-p1
   MetaNetX MNXR101399

25. ATP synthase three protons for one ATP
   ADP [cytoplasm] + 3 H+ [extracellular] + Phosphate [cytoplasm] -> ATP [cytoplasm] + H2O [cytoplasm] + 2 H+ [cytoplasm]

26. L-cysteine transport via ABC system, EC 3.6.3.21
   ATP [cytoplasm] + L-Cysteine [extracellular] + H2O [cytoplasm] -> ADP [cytoplasm] + L-Cysteine [cytoplasm] + H+ [cytoplasm] + Phosphate [cytoplasm]
   Rhea 29784, 32796; MetaNetX MNXR97025

27. Methanesulfonate transport via ABC system
   ATP [cytoplasm] + H2O [cytoplasm] + Methanesulfonate [extracellular] -> ADP [cytoplasm] + H+ [cytoplasm] + Methanesulfonate [cytoplasm] + Phosphate [cytoplasm]
   MetaNetX MNXR101741

28. Pyrophosphate energized proton pump, EC 3.6.1.1
   H2O [cytoplasm] + Diphosphate [cytoplasm] -> H+ [extracellular] + 2 Phosphate [cytoplasm]
   Rhea 24578, 24576; KEGG R00004; MetaNetX MNXR100808

29. Phosphate transport in/out via three Na+ symporter
   3 Sodium [extracellular] + Phosphate [extracellular] -> 3 Sodium [cytoplasm] + Phosphate [cytoplasm]
   MetaNetX MNXR102874

30. COAt
   CoA [extracellular] -> CoA [cytoplasm]
   MetaNetX MNXR96815

31. Taurine transport via ABC system, EC 3.6.3.36
   ATP [cytoplasm] + H2O [cytoplasm] + Taurine [extracellular] -> ADP [cytoplasm] + H+ [cytoplasm] + Phosphate [cytoplasm] + Taurine [cytoplasm]
   Rhea 14613, 14615; MetaNetX MNXR104732

32. Nickel transport via ABC system, EC 3.6.3.24
   ATP [cytoplasm] + H2O [cytoplasm] + Nickel [extracellular] -> ADP [cytoplasm] + H+ [cytoplasm] + Nickel [cytoplasm] + Phosphate [cytoplasm]
   Rhea 15560, 15557; MetaNetX MNXR101959

33. Chitobiose transport via PTS
   Chitobiose [extracellular] + Phosphoenolpyruvate [cytoplasm] -> Chitobiose-6-phosphate [cytoplasm] + Pyruvate [cytoplasm]
   Genes: (Bdiv_004520c-t42_1-p1 and Bdiv_034970c-t42_1-p1) or Bdiv_004520c-t42_1-p1
   MetaNetX MNXR96715

34. Protein_t
   protein [cytoplasm] -> protein [extracellular]

35. Copper export via ATPase, EC 3.6.3.4
   ATP [cytoplasm] + Copper [cytoplasm] + H2O [cytoplasm] -> ADP [cytoplasm] + Copper [extracellular] + H+ [cytoplasm] + Phosphate [cytoplasm]
   Genes: Bdiv_021200c-t42_1-p1
   Rhea 10377, 10379; MetaNetX MNXR96950

36. Copper transport via ABC system, EC 3.6.3.4
   ATP [cytoplasm] + Copper [extracellular] + H2O [cytoplasm] -> ADP [cytoplasm] + Copper [cytoplasm] + H+ [cytoplasm] + Phosphate [cytoplasm]
   Rhea 10378, 10379; MetaNetX MNXR96952

37. Formate transport in via proton symport
   Formate [extracellular] + H+ [extracellular] -> Formate [cytoplasm] + H+ [cytoplasm]
   Genes: Bdiv_007750c-t42_1-p1
   MetaNetX MNXR99621

38. Formate transport out via proton antiport
   Formate [cytoplasm] + H+ [extracellular] -> Formate [extracellular] + H+ [cytoplasm]
   MetaNetX MNXR99622

39. D-ribose transport via ABC system, EC 3.6.3.17
   ATP [cytoplasm] + H2O [cytoplasm] + D-Ribose [extracellular] -> ADP [cytoplasm] + H+ [cytoplasm] + Phosphate [cytoplasm] + D-Ribose [cytoplasm]
   Rhea 29905, 29906; MetaNetX MNXR104034

40. D ribose transport out via ABC system
   ATP [cytoplasm] + H2O [cytoplasm] + D-Ribose [cytoplasm] -> ADP [cytoplasm] + H+ [cytoplasm] + Phosphate [cytoplasm] + D-Ribose [extracellular]
   Rhea 29906, 29904; MetaNetX MNXR104035